EMBL GEMs Mageeibacillus indolicus UPII9 5: Fatty acid activation
Organism: Mageeibacillus indolicus UPII9 5
3 reactions and 1 gene.
The model file names no subsystems; reactions are grouped by the subsystem or pathway that their identifiers have in BiGG, VMH, KEGG or MetaCyc, so a group may be only a fragment of its pathway.

1. Fatty acid  CoA ligase  hexadecanoate, EC 6.2.1.3
   ATP + CoA + Hexadecanoate (n-C16:0) => AMP + Palmitoyl-CoA (n-C16:0CoA) + Diphosphate  (cytosol)
   Genes: WP_012993701.1

2. Fatty acid  CoA ligase  hexadecenoate
   ATP + CoA + Hexadecenoate (n-C16:1) => AMP + Hexadecenoyl-CoA (n-C16:1CoA) + Diphosphate  (cytosol)
   Genes: WP_012993701.1

3. Fatty acid  CoA ligase  octadecenoate
   ATP + CoA + Octadecenoate (n-C18:1) => AMP + Octadecenoyl-CoA (n-C18:1CoA) + Diphosphate  (cytosol)
   Genes: WP_012993701.1